One subsystem of AGORA2 Streptococcus agalactiae GB00965, a genome-scale metabolic model of Streptococcus agalactiae GB00965, version 2.01: 14 reactions and 16 genes.

1. 5aizc decarboxylase, EC 4.1.1.21
   5-amino-1-(5-phospho-D-ribosyl)imidazole-4-carboxylate + H+ => 5-amino-1-(5-phospho-D-ribosyl)imidazole + CO2  (cytosol)
   Genes: (SAG0373_RS0106510 and SAG0373_RS0106505) or SAG0373_RS0106510 or SAG0373_RS0106505

2. 5-Hydroxyisourate amidohydrolase
   5-Hydroxyisourate + H2O <=> 5-Hydroxy-2-oxo-4-ureido-2,5-dihydro-1H-imidazole-5-carboxylate + H+  (cytosol)
   Genes: WP_000275479.1 or SAG0373_RS0103505

3. Adenosine Deaminase, EC 3.5.4.4
   Adenosine + H2O + H+ => Inosine + Ammonium  (cytosol)
   Genes: SAG0373_RS0109810 or WP_000189639.1

4. Purine-Nucleoside Phosphorylase (Inosine), EC 2.4.2.1, 2.4.2.15
   Inosine + phosphate <=> Hypoxanthine + alpha-D-Ribose 1-phosphate  (cytosol)
   Genes: (SAG0373_RS0100735 or SAG0373_RS0100725) or (deoD [WP_000022113.1] or WP_000173383.1)

5. Purine-Nucleoside Phosphorylase (Deoxyinosine), EC 2.4.2.1, 2.4.2.4
   Deoxyinosine + phosphate <=> 2-Deoxy-D-ribose 1-phosphate + Hypoxanthine  (cytosol)
   Genes: (SAG0373_RS0100735 or SAG0373_RS0100725) or (deoD [WP_000022113.1] or WP_000173383.1)

6. Purine-Nucleoside Phosphorylase (Deoxyadenosine), EC 2.4.2.1
   2-deoxyadenosine + phosphate <=> 2-Deoxy-D-ribose 1-phosphate + Adenine  (cytosol)
   Genes: (SAG0373_RS0100735 or SAG0373_RS0100725) or (WP_000173383.1 or deoD [WP_000022113.1])

7. Purine-Nucleoside Phosphorylase (Deoxyguanosine), EC 2.4.2.1, 2.4.2.4
   Deoxyguanosine + phosphate <=> 2-Deoxy-D-ribose 1-phosphate + Guanine  (cytosol)
   Genes: (SAG0373_RS0100725 or SAG0373_RS0100735) or (WP_000173383.1 or deoD [WP_000022113.1])

8. Guanine Deaminase, EC 3.5.4.3
   Guanine + H2O + H+ => Ammonium + Xanthine  (cytosol)
   Genes: SAG0373_RS0109810 or WP_000189639.1

9. Xanthine hydrolysis
   H2O + Xanthine <=> 5-Ureido-4-imidazole carboxylate + H+  (cytosol)
   Genes: SAG0373_RS0109175

10. xanthine phosphoribosyltransferase, EC 2.4.2.22, 2.4.2.8
   5-Phospho-alpha-D-ribose 1-diphosphate + Xanthine => Diphosphate + Xanthosine 5-phosphate  (cytosol)
   Genes: (hpt [WP_000892188.1] or SAG0373_RS0103900) or (SAG0373_RS0104095 or QOR44_RS05425 [WP_000770389.1])

11. Purine-Nucleoside Phosphorylase (Guanosine), EC 2.4.2.1, 2.4.2.15
   Guanosine + phosphate <=> Guanine + alpha-D-Ribose 1-phosphate  (cytosol)
   Genes: (SAG0373_RS0100735 or SAG0373_RS0100725) or (deoD [WP_000022113.1] or WP_000173383.1)

12. Purine nucleoside:orthophosphate ribosyltransferase
   Nebularine + phosphate <=> Purine + alpha-D-Ribose 1-phosphate  (cytosol)
   Genes: WP_000173383.1 or deoD [WP_000022113.1]

13. N-Formiminoglycine hydroxylase
   N-Formimidoylglycine <=> 4-Imidazolone + H2O + H+  (cytosol)
   Genes: SAG0373_RS0109175

14. 5-Nucleotidase (IMP), EC 3.1.3.5, 3.1.3.99
   H2O + IMP => Inosine + phosphate  (cytosol)
   Genes: SAG0373_RS0105220

Subsystem: Purine catabolism